Pathway: Nucleotide metabolism - Lacticaseibacillus paracasei BD-II
KEGG pathway lcs01232
Organism: Lacticaseibacillus paracasei BD-II (Prokaryotes > Bacteria > Bacilli > Lacticaseibacillus)
Genes are placed on KEGG's reference pathway by orthology. The organism may not use every step.
Class: Pathway map

Deoxyribonucleotide biosynthesis, ADP/GDP/CDP/UDP => dATP/dGTP/dCTP/dUTP (module M00053, complete in this genome):
Step 1: ADP => dADP. dADP + Thioredoxin disulfide + H2O <=> Thioredoxin + ADP (R02017, EC 1.17.4.1). Catalysed by ribonucleoside-diphosphate reductase alpha chain: LCBD_1673; ribonucleoside-diphosphate reductase beta chain: nrdF (LCBD_1674).
Step 2: dADP <=> dATP. ATP + dADP <=> ADP + dATP (R01137, EC 2.7.4.6). Catalysed by nucleoside-diphosphate kinase: LCBD_0825.
Step 3: New starting compound: GDP => dGDP. dGDP + Thioredoxin disulfide + H2O <=> GDP + Thioredoxin (R02019, EC 1.17.4.1). Catalysed by ribonucleoside-diphosphate reductase alpha chain: LCBD_1673; ribonucleoside-diphosphate reductase beta chain: nrdF.
Step 4: dGDP <=> dGTP. ATP + dGDP <=> ADP + dGTP (R01857, EC 2.7.4.6). Catalysed by nucleoside-diphosphate kinase: LCBD_0825.
Step 5: New starting compound: CDP => dCDP. dCDP + Thioredoxin disulfide + H2O <=> Thioredoxin + CDP (R02024, EC 1.17.4.1). Catalysed by ribonucleoside-diphosphate reductase alpha chain: LCBD_1673; ribonucleoside-diphosphate reductase beta chain: nrdF.
Step 6: dCDP <=> dCTP. ATP + dCDP <=> ADP + dCTP (R02326, EC 2.7.4.6). Catalysed by nucleoside-diphosphate kinase: LCBD_0825.
Step 7: New starting compound: UDP <=> dUDP. dUDP + Thioredoxin disulfide + H2O <=> Thioredoxin + UDP (R02018, EC 1.17.4.1). Catalysed by ribonucleoside-diphosphate reductase alpha chain: LCBD_1673; ribonucleoside-diphosphate reductase beta chain: nrdF.
Step 8: dUDP <=> dUTP. ATP + dUDP <=> ADP + dUTP (R02331, EC 2.7.4.6). Catalysed by nucleoside-diphosphate kinase: LCBD_0825.

Pyrimidine deoxyribonucleotide biosynthesis, UDP => dTTP (module M00938, complete in this genome):
Step 1: UDP <=> dUDP. Reaction R02018 (LCBD_1673, nrdF), as in step 7 of module M00053.
Step 2: dUDP <=> dUTP. Reaction R02331 (LCBD_0825), as in step 8 of module M00053.
Step 3: dUTP => dUMP. dUTP + H2O <=> dUMP + Diphosphate (R02100, EC 3.6.1.23). Catalysed by dUTP diphosphatase: coaBC (LCBD_2511).
Step 4: dUMP => dTMP. dUMP + 5,10-Methylenetetrahydrofolate <=> Dihydrofolate + dTMP (R02101, EC 2.1.1.45). Catalysed by thymidylate synthase: LCBD_1586.
Step 5: dTMP => dTDP. ATP + dTMP <=> ADP + dTDP (R02094, EC 2.7.4.9). Catalysed by dTMP kinase: LCBD_2438.
Step 6: dTDP <=> dTTP. ATP + dTDP <=> ADP + dTTP (R02093, EC 2.7.4.6). Catalysed by nucleoside-diphosphate kinase: LCBD_0825.

Guanine ribonucleotide biosynthesis, IMP => GDP,GTP (module M00050, complete in this genome):
Step 1: IMP => Xanthosine 5'-phosphate. IMP + NAD+ + H2O <=> Xanthosine 5'-phosphate + NADH + H+ (R01130, EC 1.1.1.205). Catalysed by IMP dehydrogenase: LCBD_0206.
Step 2: Xanthosine 5'-phosphate => GMP. ATP + Xanthosine 5'-phosphate + Ammonia <=> AMP + Diphosphate + GMP (R01230, EC 6.3.5.2). Catalysed by GMP synthase (glutamine-hydrolysing): guaA (LCBD_2128). Alternatively: ATP + Xanthosine 5'-phosphate + L-Glutamine + H2O <=> AMP + Diphosphate + GMP + L-Glutamate (R01231, EC 6.3.5.2). Catalysed by GMP synthase (glutamine-hydrolysing): guaA.
Step 3: GMP <=> GDP. ATP + GMP <=> ADP + GDP (R00332, EC 2.7.4.8). Catalysed by guanylate kinase: LCBD_1830, pyrF2 (LCBD_2167).
Step 4: GDP <=> GTP. ATP + GDP <=> ADP + GTP (R00330, EC 2.7.4.6). Catalysed by nucleoside-diphosphate kinase: LCBD_0825.

Pyrimidine ribonucleotide biosynthesis, UMP => UDP/UTP,CDP/CTP (module M00052, complete in this genome):
Step 1: UMP <=> UDP. ATP + UMP <=> ADP + UDP (R00158, EC 2.7.4.22). Catalysed by uridylate kinase: LCBD_1783.
Step 2: UDP <=> UTP. ATP + UDP <=> ADP + UTP (R00156, EC 2.7.4.6). Catalysed by nucleoside-diphosphate kinase: LCBD_0825.
Step 3: UTP => CTP. ATP + UTP + Ammonia <=> ADP + Orthophosphate + CTP (R00571, EC 6.3.4.2). Catalysed by CTP synthase: LCBD_2749. Alternatively: ATP + UTP + L-Glutamine + H2O <=> ADP + Orthophosphate + CTP + L-Glutamate (R00573, EC 6.3.4.2). Catalysed by CTP synthase: LCBD_2749.
Step 4: CTP <=> CDP. ATP + CDP <=> ADP + CTP (R00570, EC 2.7.4.6). Catalysed by nucleoside-diphosphate kinase: LCBD_0825.

Adenine ribonucleotide biosynthesis, IMP => ADP,ATP (module M00049, complete in this genome):
Step 1: IMP => N6-(1,2-Dicarboxyethyl)-AMP. GTP + IMP + L-Aspartate <=> GDP + Orthophosphate + N6-(1,2-Dicarboxyethyl)-AMP (R01135, EC 6.3.4.4). Catalysed by adenylosuccinate synthase: LCBD_0113.
Step 2: N6-(1,2-Dicarboxyethyl)-AMP => AMP. N6-(1,2-Dicarboxyethyl)-AMP <=> Fumarate + AMP (R01083, EC 4.3.2.2). Catalysed by adenylosuccinate lyase: purB (LCBD_1261).
Step 3: AMP <=> ADP. ATP + AMP <=> 2 ADP (R00127, EC 2.7.4.3). Catalysed by adenylate kinase: adk (LCBD_2669).
Step 4: ADP <=> ATP. ATP + NDP <=> ADP + Nucleoside triphosphate (R00331, EC 2.7.4.6). Catalysed by nucleoside-diphosphate kinase: LCBD_0825.

Guanine ribonucleotide degradation, GMP => Urate (module M00959, partly present):
Step 1: GMP => Guanosine. Reaction R01227. No gene is listed for this step.
Step 2: Guanosine <=> Guanine. Guanosine + Orthophosphate <=> Guanine + alpha-D-Ribose 1-phosphate (R02147, EC 2.4.2.1). Catalysed by purine-nucleoside phosphorylase: deoD (LCBD_0272).
Step 3: Guanine => Xanthine. Guanine + H2O <=> Xanthine + Ammonia (R01676, EC 3.5.4.3). Catalysed by guanine deaminase: LCBD_1335.
Step 4: Xanthine => Urate. Reaction R02103 or R02107. No gene is listed for this step.

Further reactions:
- Adenosine => Inosine. Adenosine + H2O <=> Inosine + Ammonia (R01560, EC 3.5.4.4). Catalysed by adenosine deaminase: add (LCBD_2382).
- Inosine <=> Hypoxanthine. Inosine + Orthophosphate <=> Hypoxanthine + alpha-D-Ribose 1-phosphate (R01863, EC 2.4.2.1). Catalysed by purine-nucleoside phosphorylase: deoD.
- Adenine <=> AMP. AMP + Diphosphate <=> Adenine + 5-Phospho-alpha-D-ribose 1-diphosphate (R00190, EC 2.4.2.7). Catalysed by adenine phosphoribosyltransferase: apt (LCBD_1756).
- Hypoxanthine => IMP. IMP + Diphosphate <=> Hypoxanthine + 5-Phospho-alpha-D-ribose 1-diphosphate (R01132, EC 2.4.2.8). Catalysed by hypoxanthine phosphoribosyltransferase: LCBD_2716.
- GMP => IMP. IMP + Ammonia + NADP+ <=> GMP + NADPH + H+ (R01134, EC 1.7.1.7). Catalysed by GMP reductase: LCBD_1006.
- Deoxyguanosine <=> Guanine. Deoxyguanosine + Orthophosphate <=> Guanine + 2-Deoxy-D-ribose 1-phosphate (R01969, EC 2.4.2.1). Catalysed by purine-nucleoside phosphorylase: deoD.
- Guanine => GMP. GMP + Diphosphate <=> Guanine + 5-Phospho-alpha-D-ribose 1-diphosphate (R01229, EC 2.4.2.22, 2.4.2.8). Catalysed by hypoxanthine phosphoribosyltransferase: LCBD_2716; xanthine phosphoribosyltransferase: LCBD_1258.
- dGMP <=> dGDP. ATP + dGMP <=> ADP + dGDP (R02090, EC 2.7.4.8). Catalysed by guanylate kinase: LCBD_1830, pyrF2.
- Uracil => UMP. UMP + Diphosphate <=> Uracil + 5-Phospho-alpha-D-ribose 1-diphosphate (R00966, EC 2.4.2.9). Catalysed by uracil phosphoribosyltransferase: LCBD_1358; pyrimidine operon attenuation protein / uracil phosphoribosyltransferase: pyrR (LCBD_1661).
- Uridine => UMP. ATP + Uridine <=> ADP + UMP (R00964, EC 2.7.1.48). Catalysed by uridine kinase: LCBD_1865.
- Uridine => UMP. GTP + Uridine <=> GDP + UMP (R00968, EC 2.7.1.48). Catalysed by uridine kinase: LCBD_1865.
- Uridine <=> Uracil. Uridine + Orthophosphate <=> Uracil + alpha-D-Ribose 1-phosphate (R01876, EC 2.4.2.2, 2.4.2.3). Catalysed by pyrimidine-nucleoside phosphorylase: LCBD_2381; uridine phosphorylase: LCBD_2532.
- Cytidine => CMP. ATP + Cytidine <=> ADP + CMP (R00513, EC 2.7.1.48). Catalysed by uridine kinase: LCBD_1865.
- CMP <=> CDP. ATP + CMP <=> ADP + CDP (R00512, EC 2.7.4.25). Catalysed by CMP/dCMP kinase: LCBD_1577.
- Cytidine => CMP. GTP + Cytidine <=> GDP + CMP (R00517, EC 2.7.1.48). Catalysed by uridine kinase: LCBD_1865.
- Cytidine => Uridine. Cytidine + H2O <=> Uridine + Ammonia (R01878, EC 3.5.4.5). Catalysed by cytidine deaminase: LCBD_1715.
- Cytidine <=> Cytosine. Cytidine + Orthophosphate <=> Cytosine + alpha-D-Ribose 1-phosphate (R02296, EC 2.4.2.2). Catalysed by pyrimidine-nucleoside phosphorylase: LCBD_2381.
- dCMP => dUMP. dCMP + H2O <=> dUMP + Ammonia (R01663, EC 3.5.4.12). Catalysed by dCMP deaminase: LCBD_1686.
- dUMP => dUDP. ATP + dUMP <=> ADP + dUDP (R02098, EC 2.7.4.9). Catalysed by dTMP kinase: LCBD_2438.
- Deoxyuridine => dUMP. ATP + Deoxyuridine <=> ADP + dUMP (R02099, EC 2.7.1.21). Catalysed by thymidine kinase: kitH (LCBD_1353).
- dCMP <=> dCDP. ATP + dCMP <=> ADP + dCDP (R01665, EC 2.7.4.25). Catalysed by CMP/dCMP kinase: LCBD_1577.
- Deoxycytidine => Deoxyuridine. Deoxycytidine + H2O <=> Deoxyuridine + Ammonia (R02485, EC 3.5.4.5). Catalysed by cytidine deaminase: LCBD_1715.
- Thymidine => dTMP. ATP + Thymidine <=> ADP + dTMP (R01567, EC 2.7.1.21). Catalysed by thymidine kinase: kitH.
- Thymidine <=> Thymine. Thymidine + Orthophosphate <=> Thymine + 2-Deoxy-D-ribose 1-phosphate (R01570, EC 2.4.2.2). Catalysed by pyrimidine-nucleoside phosphorylase: LCBD_2381.
- dTTP => dTMP. dTTP + H2O <=> dTMP + Diphosphate (R11323, EC 3.6.1.-). Catalysed by nucleoside triphosphate pyrophosphatase: maf (LCBD_2409).
- Adenosine <=> Adenine. Adenosine + Orthophosphate <=> Adenine + alpha-D-Ribose 1-phosphate (R01561, EC 2.4.2.1). Catalysed by purine-nucleoside phosphorylase: deoD.
- Xanthine => Xanthosine 5'-phosphate. Xanthosine 5'-phosphate + Diphosphate <=> Xanthine + 5-Phospho-alpha-D-ribose 1-diphosphate (R02142, EC 2.4.2.22, 2.4.2.8). Catalysed by hypoxanthine phosphoribosyltransferase: LCBD_2716; xanthine phosphoribosyltransferase: LCBD_1258.
- Xanthosine <=> Xanthine. Xanthosine + Orthophosphate <=> Xanthine + alpha-D-Ribose 1-phosphate (R02297, EC 2.4.2.1). Catalysed by purine-nucleoside phosphorylase: deoD.
- ATP => dATP. dATP + Thioredoxin disulfide + H2O <=> ATP + Thioredoxin (R02014, EC 1.17.4.2). Catalysed by ribonucleoside-triphosphate reductase (thioredoxin): LCBD_2467.
- ATP => dATP. ATP + Formate <=> dATP + CO2 + H2O (R11634, EC 1.1.98.6). Catalysed by ribonucleoside-triphosphate reductase (formate): nrdD (LCBD_0123).
- GTP => dGTP. dGTP + Thioredoxin disulfide + H2O <=> GTP + Thioredoxin (R02020, EC 1.17.4.2). Catalysed by ribonucleoside-triphosphate reductase (thioredoxin): LCBD_2467.
- GTP => dGTP. GTP + Formate <=> dGTP + CO2 + H2O (R11633, EC 1.1.98.6). Catalysed by ribonucleoside-triphosphate reductase (formate): nrdD.
- UTP => UMP. UTP + H2O <=> UMP + Diphosphate (R00662, EC 3.6.1.-). Catalysed by nucleoside triphosphate pyrophosphatase: maf.
- UTP => dUTP. dUTP + Thioredoxin disulfide + H2O <=> UTP + Thioredoxin (R02023, EC 1.17.4.2). Catalysed by ribonucleoside-triphosphate reductase (thioredoxin): LCBD_2467.
- UTP => dUTP. UTP + Formate <=> dUTP + CO2 + H2O (R11635, EC 1.1.98.6). Catalysed by ribonucleoside-triphosphate reductase (formate): nrdD.
- CTP => CMP. CTP + H2O <=> CMP + Diphosphate (R00515, EC 3.6.1.-). Catalysed by nucleoside triphosphate pyrophosphatase: maf.
- CTP => dCTP. dCTP + Thioredoxin disulfide + H2O <=> CTP + Thioredoxin (R02022, EC 1.17.4.2). Catalysed by ribonucleoside-triphosphate reductase (thioredoxin): LCBD_2467.
- CTP => dCTP. CTP + Formate <=> dCTP + CO2 + H2O (R11636, EC 1.1.98.6). Catalysed by ribonucleoside-triphosphate reductase (formate): nrdD.
- dIDP <=> dITP. ATP + dIDP <=> ADP + dITP (R03530, EC 2.7.4.6). Catalysed by nucleoside-diphosphate kinase: LCBD_0825.
- Deoxyinosine <=> Hypoxanthine. Deoxyinosine + Orthophosphate <=> Hypoxanthine + 2-Deoxy-D-ribose 1-phosphate (R02748, EC 2.4.2.1). Catalysed by purine-nucleoside phosphorylase: deoD.
- IDP <=> ITP. ATP + IDP <=> ADP + ITP (R00722, EC 2.7.4.6). Catalysed by nucleoside-diphosphate kinase: LCBD_0825.
- dAMP <=> dADP. ATP + dAMP <=> ADP + dADP (R01547, EC 2.7.4.3). Catalysed by adenylate kinase: adk.
- Deoxyadenosine => Deoxyinosine. Deoxyadenosine + H2O <=> Deoxyinosine + Ammonia (R02556, EC 3.5.4.4). Catalysed by adenosine deaminase: add.
- Deoxyadenosine <=> Adenine. Deoxyadenosine + Orthophosphate <=> Adenine + 2-Deoxy-D-ribose 1-phosphate (R02557, EC 2.4.2.1). Catalysed by purine-nucleoside phosphorylase: deoD.

Modules complete in this genome:
- Adenine ribonucleotide biosynthesis, IMP => ADP,ATP (M00049)
- Guanine ribonucleotide biosynthesis, IMP => GDP,GTP (M00050)
- Pyrimidine ribonucleotide biosynthesis, UMP => UDP/UTP,CDP/CTP (M00052)
- Deoxyribonucleotide biosynthesis, ADP/GDP/CDP/UDP => dATP/dGTP/dCTP/dUTP (M00053)
- Pyrimidine deoxyribonucleotide biosynthesis, UDP => dTTP (M00938)
